Biotin metabolism in Nostoc punctiforme (strain ATCC 29133 / PCC 73102)
Subsystem of Path2Models BMID000000140371, a genome-scale metabolic model of Nostoc punctiforme (strain ATCC 29133 / PCC 73102). It holds 16 reactions and 20 genes.
The model assigns no subsystems; reactions are grouped by the KEGG pathway of their KEGG reaction, so a group may be only a fragment of its pathway. Arrows are two-way because the pipeline did not curate directions.

- H(+) + AMP + Holo-[carboxylase] <-> biotinyl-5'-AMP + Apo-[carboxylase] in the intracellular. Biotinyl-5'-AMP:apo-[carboxylase] ligase (AMP-forming) (EC 6.3.4.10, 6.3.4.11, 6.3.4.15, 6.3.4.9), encoded by Npun_F0057.
- H(+) + ATP + biotin <-> diphosphate(3-) + biotinyl-5'-AMP in the intracellular. biotin:CoA ligase (AMP-forming) (EC 6.2.1.11, 6.3.4.10, 6.3.4.11, 6.3.4.15, 6.3.4.9), encoded by Npun_F0057.
- diphosphate(3-) + AMP + pimeloyl-CoA(5-) <-> CoA + pimelate(2-) + ATP in the intracellular. 6-Carboxyhyxanoate:CoA ligase (AMP-forming) (EC 6.2.1.14), encoded by MetaCyc_GJNP_3441_MONOMER.
- 2 H(+) + dethiobiotin(1-) + 2 S-adenosyl-L-methionine + 2 e(-) + a sulfur acceptor <-> biotin + 2 5'-deoxyadenosine + 2 L-methionine zwitterion in the intracellular. dethiobiotin:sulfur sulfurtransferase (EC 2.8.1.6), encoded by Npun_F6343 or Npun_R5730.
- 3 H(+) + dethiobiotin(1-) + ADP + phosphate <-> 7,8-diaminononanoate cation + CO(2) + ATP in the intracellular. 7,8-Diaminononanoate:carbon-dioxide cyclo-ligase (EC 6.3.3.3), encoded by Npun_R2372 or MetaCyc_GJNP_2296_MONOMER.
- H(+) + L-alanine zwitterion + pimeloyl-CoA(5-) <-> 8-amino-7-oxononanoic acid zwitterion + CoA + CO(2) in the intracellular. 6-Carboxyhexanoyl-CoA:L-alanine C-carboxyhexanoyltransferase (decarboxylating) (EC 2.3.1.47), encoded by Npun_R3567 or MetaCyc_GJNP_3441_MONOMER.
- 8-amino-7-oxononanoic acid zwitterion + CO(2) + holo-[acyl-carrier protein] <-> Pimelyl-[acyl-carrier protein] + L-alanine zwitterion in the intracellular. RXN-11484.c (EC 2.3.1.47), encoded by Npun_R3567.
- 8-amino-7-oxononanoic acid zwitterion + S-adenosyl-L-methionine <-> 7,8-diaminononanoate cation + S-adenosyl-4-methylthio-2-oxobutanoate in the intracellular. S-Adenosyl-L-methionine:8-amino-7-oxononanoate aminotransferase (EC 2.6.1.62), encoded by MetaCyc_GJNP_4838_MONOMER.
- CO(2) + holo-[acyl-carrier protein] + 3-Ketopimeloyl-[acp] methyl ester <-> carboxyacetyl-[acyl-carrier protein] + Glutaryl-[acp] methyl ester in the intracellular. glutaryl-[acp]-methyl-ester:malonyl-[acyl-carrier protein] C-acyltransferase (decarboxylating) (EC 2.3.1.179, 2.3.1.41), encoded by Npun_F3640 or Npun_R4558.
- H(+) + NADPH + Enoylglutaryl-[acp] methyl ester <-> NADP(+) + Glutaryl-[acp] methyl ester in the intracellular. glutaryl-[acp]-methyl-ester:NADP+ oxidoreductase (EC 1.3.1.10), encoded by Npun_R5510.
- H(+) + NADPH + 3-Ketoglutaryl-[acp] methyl ester <-> NADP(+) + 3-Hydroxyglutaryl-[acp] methyl ester in the intracellular. 3-hydroxyglutaryl-[acp]-methyl-ester:NADP+ oxidoreductase (EC 1.1.1.100), encoded by Npun_F2112 or Npun_F2231 or Npun_F2349 or Npun_F6052 or Npun_F6576 or Npun_R0619 or Npun_R0706 or Npun_R1019.
- H2O + Enoylglutaryl-[acp] methyl ester <-> 3-Hydroxyglutaryl-[acp] methyl ester in the intracellular. 3-hydroxyglutaryl-[acp]-methyl-ester hydro-lyase (EC 4.2.1.59), encoded by Npun_F2930.
- H(+) + NADPH + 3-Ketopimeloyl-[acp] methyl ester <-> NADP(+) + 3-Hydroxypimeloyl-[acp] methyl ester in the intracellular. 3-hydroxypimeloyl-[acp]-methyl-ester:NADP+ oxidoreductase (EC 1.1.1.100), encoded by Npun_F2112 or Npun_F2231 or Npun_F2349 or Npun_F6052 or Npun_F6576 or Npun_R0619 or Npun_R0706 or Npun_R1019.
- H2O + Enoylpimeloyl-[acp] methyl ester <-> 3-Hydroxypimeloyl-[acp] methyl ester in the intracellular. 3-hydroxypimeloyl-[acp]-methyl-ester hydro-lyase (EC 4.2.1.59), encoded by Npun_F2930.
- H(+) + NADPH + Enoylpimeloyl-[acp] methyl ester <-> Pimelyl-[acyl-carrier protein] methyl ester + NADP(+) in the intracellular. pimelyl-[acyl-carrier protein]-methyl-ester:NADP+ oxidoreductase (EC 1.3.1.10), encoded by Npun_R5510.
- CO(2) + holo-[acyl-carrier protein] + 3-Ketoglutaryl-[acp] methyl ester <-> carboxyacetyl-[acyl-carrier protein] + Malonyl-[acp] methyl ester in the intracellular. malonyl-[acyl-carrier protein]-methyl-ester:malonyl-[acyl-carrier protein] C-acyltransferase (EC 2.3.1.179, 2.3.1.41), encoded by Npun_F3640 or Npun_R4558.

Genes: Npun_F0057, Npun_F6343, Npun_R5730, Npun_R2372, MetaCyc_GJNP_2296_MONOMER, Npun_R3567, MetaCyc_GJNP_3441_MONOMER, Npun_F2112, Npun_F2231, Npun_F2349, Npun_F6052, Npun_F6576, Npun_R0619, Npun_R0706, Npun_R1019, Npun_F2930, Npun_R5510, Npun_F3640, Npun_R4558, MetaCyc_GJNP_4838_MONOMER